One subsystem of AGORA2 Helicobacter pylori Hp A 8, a genome-scale metabolic model of Helicobacter pylori Hp A 8, version 2.01: 11 reactions and 11 genes.
Reactions are grouped by the subsystem they have in other AGORA2 strains.

1. 3,4-Dihydroxy-2-butanone-4-phosphate synthase, EC 4.1.99.12
   D-ribulose 5-phosphate(2-) => 3,4-dihydroxy-2-butanone 4-phosphate + Formate + H+  (cytoplasm)
   Genes: 992053.3.697_6.peg

2. riboflavin synthase, EC 2.5.1.9
   4-(1-D-Ribitylamino)-5-aminouracil + 3,4-dihydroxy-2-butanone 4-phosphate => 6,7-Dimethyl-8-(1-D-ribityl)lumazine + 2 H2O + phosphate  (cytoplasm)
   Genes: 992053.3.1599_8.peg

3. riboflavin synthase, EC 2.5.1.9
   2 6,7-Dimethyl-8-(1-D-ribityl)lumazine => 4-(1-D-Ribitylamino)-5-aminouracil + Riboflavin  (cytoplasm)
   Genes: 992053.3.1581_10.peg

4. Riboflavin Kinase, EC 2.7.1.26
   ATP + Riboflavin => ADP + FMN + H+  (cytoplasm)
   Genes: 992053.3.261_17_19.peg

5. FMN Adenylyltransferase, EC 2.7.7.2
   ATP + FMN + H+ => FAD + Diphosphate  (cytoplasm)
   Genes: 992053.3.261_17_19.peg

6. diaminohydroxyphosphoribosylaminopryrimidine deaminase (25drapp), EC 3.5.4.26
   2,5-Diamino-6-(ribosylamino)-4-(3H)-pyrimidinone 5-phosphate + H2O + H+ => 5-Amino-6-(5-phosphoribosylamino)uracil + Ammonium  (cytoplasm)
   Genes: 992053.3.1485_2_5.peg

7. 5-amino-6-(5-phosphoribosylamino)uracil reductase, EC 1.1.1.193
   5-Amino-6-(5-phosphoribosylamino)uracil + H+ + NADPH => 5-Amino-6-(5-phosphoribitylamino)uracil + NADP+  (cytoplasm)
   Genes: 992053.3.1485_2_5.peg

8. Ferroxidase, EC 1.16.3.1
   4 Fe2+ + 4 H+ + O2 => 4 Fe3+ + 2 H2O  (cytoplasm)
   Genes: DV54_RS03115

9. GTP cyclohydrolase II, EC 3.5.4.25
   GTP + 3 H2O => 2,5-Diamino-6-hydroxy-4-(5-phosphoribosylamino)-pyrimidine + Formate + 2 H+ + Diphosphate  (cytoplasm)
   Genes: 992053.3."694.peg or 992053.3.697_6".peg

10. diaminohydroxyphosphoribosylaminopyrimidine deaminase, EC 3.5.4.26
   2,5-Diamino-6-hydroxy-4-(5-phosphoribosylamino)-pyrimidine + H2O + H+ => 5-Amino-6-(5-phosphoribosylamino)uracil + Ammonium  (cytoplasm)
   Genes: DV54_RS09440 and (WP_000852777.1 or DV54_RS09440)

11. GTP diphosphokinase, EC 2.7.6.5
   ATP + GTP => AMP + Guanosine 3-diphosphate 5-triphosphate + H+  (cytoplasm)
   Genes: DV54_RS05585

Genes: 992053.3.1485_2_5.peg, 992053.3.697_6.peg, DV54_RS09440, WP_000852777.1, DV54_RS03115, 992053.3.261_17_19.peg, 992053.3."694.peg, 992053.3.697_6".peg, DV54_RS05585, 992053.3.1599_8.peg, 992053.3.1581_10.peg

Subsystem: Vitamin B2 metabolism